Reactions with no subsystem in Lactiplantibacillus plantarum (part 2 of 2)
Subsystem of Lactobacillus plantarum strain CGMCC 8198 (Tjmoutinho/Lactobacillus), a genome-scale metabolic model of Lactiplantibacillus plantarum. It holds 279 reactions and 235 genes.

139. 12-methyl-3-oxo-tetra-decanoyl-ACP:NADP+ oxidoreductase, EC 1.1.1.0
   NADPH + H+ + 12-methyl-3-oxo-tetra-decanoyl-ACP → NADP + 12-methyl-3-hydroxy-tetra-decanoyl-ACP  (cytosol)

140. 12-methyl-3-hydroxy-tetra-decanoyl-ACP hydro-lyase, EC 4.2.1.0
   12-methyl-3-hydroxy-tetra-decanoyl-ACP → H2O + 12-methyl-trans-tetra-dec-2-enoyl-ACP  (cytosol)

141. 12-methyl-trans-tetra-dec-2-enoyl-ACP:NAD+ oxidoreductase (A-specific), EC 1.3.1.0
   NADH + H+ + 12-methyl-trans-tetra-dec-2-enoyl-ACP → NAD + 12-methyl-tetra-decanoyl-ACP  (cytosol)
   Genes: 1590_._308_._peg_._1230

142. 12-methyl-tetra-decanoyl-ACP:malonyl-[acyl-carrier-protein] C-acyltransferase (decarboxylating), EC 2.3.1.0
   Malonyl-acyl-carrierprotein- + 12-methyl-tetra-decanoyl-ACP → CO2 + ACP + 14-methyl-3-oxo-hexa-decanoyl-ACP  (cytosol)
   Genes: (1590_._308_._peg_._1220 or 1590_._308_._peg_._302) and 1590_._308_._peg_._1224

143. 14-methyl-3-oxo-hexa-decanoyl-ACP:NADP+ oxidoreductase, EC 1.1.1.0
   NADPH + H+ + 14-methyl-3-oxo-hexa-decanoyl-ACP → NADP + 14-methyl-3-hydroxy-hexa-decanoyl-ACP  (cytosol)

144. 14-methyl-3-hydroxy-hexa-decanoyl-ACP hydro-lyase, EC 4.2.1.0
   14-methyl-3-hydroxy-hexa-decanoyl-ACP → H2O + 14-methyl-trans-hexa-dec-2-enoyl-ACP  (cytosol)

145. 14-methyl-trans-hexa-dec-2-enoyl-ACP:NAD+ oxidoreductase (A-specific), EC 1.3.1.0
   NADH + H+ + 14-methyl-trans-hexa-dec-2-enoyl-ACP → NAD + 14-methyl-hexa-decanoyl-ACP  (cytosol)
   Genes: 1590_._308_._peg_._1230

146. DNA replication
   → DNA replication  (cytosol)
   Genes: (1590_._308_._peg_._106 or 1590_._308_._peg_._486) and 1590_._308_._peg_._1063 and 1590_._308_._peg_._1161 and 1590_._308_._peg_._1177 and 1590_._308_._peg_._1373 and 1590_._308_._peg_._1374 and 1590_._308_._peg_._1381 and 1590_._308_._peg_._1406 and 1590_._308_._peg_._1415 and 1590_._308_._peg_._1416 and 1590_._308_._peg_._1423 and 1590_._308_._peg_._1613 and 1590_._308_._peg_._344 and 1590_._308_._peg_._358 and 1590_._308_._peg_._479 and 1590_._308_._peg_._480 and 1590_._308_._peg_._483 and 1590_._308_._peg_._484 and 1590_._308_._peg_._813

147. ATP:guanidinoethyyl-methyl-phosphate phosphotransferase, EC 2.7.3.7
   ATP + Guanidinoethyl methyl phosphate ⇌ ADP + H+ + N'-Phosphoguanidinoethyl methyl phosphate  (cytosol)
   Genes: 1590_._308_._peg_._564

148. ATP:D-ribose-5-phosphate 1-phosphotransferase, EC 2.7.1.18
   ATP + H+ + ribose-5-phosphate ⇌ ADP + Ribose 1,5-bisphosphate  (cytosol)
   Genes: 1590_._308_._peg_._1900

149. isopentadecanoyl-lipoteichoic acid synthesis (n=24), linked, glucose substituted, EC 2.4.1.52
   24 UDP-glucose + Isopentadecanoyllipoteichoic acid (n=24), linked, unsubstituted ⇌ 24 UDP + Isopentadecanoyllipoteichoic acid (n=24), linked, glucose substituted  (cytosol)
   Genes: 1590_._308_._peg_._894 or 1590_._308_._peg_._899 or 1590_._308_._peg_._900 or 1590_._308_._peg_._901

150. isohexadecanoyl-phosphatidate cytidylyltransferase, EC 2.7.7.41
   CTP + 1,2-diisohexadecanoyl-sn-glycerol 3-phosphate ⇌ PPi + H+ + CDP-1,2-diisohexadecanoylglycerol  (cytosol)
   Genes: 1590_._308_._peg_._1540

151. rxn03463, EC 2.4.99.8
   CMP-N-acetylneuraminate + GT1a ⇌ CMP + H+ + GQ1  (cytosol)
   Genes: 1590_._308_._peg_._1149

152. Lactose galactohydrolase, EC 3.2.1.108, 3.2.1.23
   H2O + LACT ⇌ D-Glucose + Galactose  (cytosol)
   Genes: 1590_._308_._peg_._2898 or 1590_._308_._peg_._2885 or 1590_._308_._peg_._2899 or 1590_._308_._peg_._2885

153. Maltodextrin glucosidase (maltopentaose)
   H2O + Maltopentaose ⇌ D-Glucose + Maltotetraose  (cytosol)
   Genes: 1590_._308_._peg_._1673 or 1590_._308_._peg_._1688 or 1590_._308_._peg_._1691

154. Maltodextrin glucosidase (maltohexaose)
   H2O + Maltohexaose ⇌ D-Glucose + Maltopentaose  (cytosol)
   Genes: 1590_._308_._peg_._1673 or 1590_._308_._peg_._1688 or 1590_._308_._peg_._1691

155. Maltodextrin glucosidase (maltotetraose)
   H2O + Maltotetraose ⇌ D-Glucose + Amylotriose  (cytosol)
   Genes: 1590_._308_._peg_._1673 or 1590_._308_._peg_._1688 or 1590_._308_._peg_._1691

156. D-glucose aldose-ketose-isomerase, EC 5.3.1.5
   D-Glucose ⇌ D-Fructose  (cytosol)
   Genes: 1590_._308_._peg_._1998

157. ATP:D-fructose 6-phosphotransferase, EC 2.7.1.1, 2.7.1.4
   ATP + D-Fructose ⇌ ADP + H+ + D-fructose-6-phosphate  (cytosol)
   Genes: 1590_._308_._peg_._1683 or 1590_._308_._peg_._2709

158. ITP:D-fructose-6-phosphate 1-phosphotransferase, EC 2.7.1.11
   ITP + D-fructose-6-phosphate ⇌ H+ + IDP + D-fructose-1,6-bisphosphate  (cytosol)
   Genes: 1590_._308_._peg_._708 or 1590_._308_._peg_._917

159. UTP:D-fructose-6-phosphate 1-phosphotransferase, EC 2.7.1.11
   UTP + D-fructose-6-phosphate ⇌ UDP + H+ + D-fructose-1,6-bisphosphate  (cytosol)
   Genes: 1590_._308_._peg_._708 or 1590_._308_._peg_._917

160. ADP:D-fructose-6-phosphate 1-phosphotransferase, EC 2.7.1.146
   ADP + D-fructose-6-phosphate ⇌ AMP + 2 H+ + D-fructose-1,6-bisphosphate  (cytosol)
   Genes: 1590_._308_._peg_._1790 or 1590_._308_._peg_._2953

161. CTP:D-fructose-6-phosphate 1-phosphotransferase, EC 2.7.1.11
   CTP + D-fructose-6-phosphate ⇌ H+ + CDP + D-fructose-1,6-bisphosphate  (cytosol)
   Genes: 1590_._308_._peg_._708 or 1590_._308_._peg_._917

162. D-Mannitol-1-phosphate:NAD+ 5-oxidoreductase, EC 1.1.1.17
   NAD + D-mannitol-1-phosphate ⇌ NADH + H+ + D-fructose-6-phosphate  (cytosol)
   Genes: 1590_._308_._peg_._2061 or 1590_._308_._peg_._2061

163. D-mannose-6-phosphate aldose-ketose-isomerase, EC 5.3.1.8
   D-mannose-6-phosphate ⇌ D-fructose-6-phosphate  (cytosol)
   Genes: 1590_._308_._peg_._1903

164. D-glucose-6-phosphate aldose-ketose-isomerase, EC 5.3.1.9
   D-glucose-6-phosphate ⇌ D-fructose-6-phosphate  (cytosol)
   Genes: 1590_._308_._peg_._1998

165. Maltodextrin glucosidase (maltoheptaose)
   H2O + Maltoheptaose ⇌ D-Glucose + Maltohexaose  (cytosol)
   Genes: 1590_._308_._peg_._1673 or 1590_._308_._peg_._1688 or 1590_._308_._peg_._1691

166. Gal-beta1->3GalNAc-beta1->4Gal-beta1->4Glc-beta1->1'Cer galactohydrolase, EC 3.2.1.23
   H2O + GA1 ⇌ Galactose + GA2  (cytosol)
   Genes: 1590_._308_._peg_._2885

167. ATP:nucleoside-phosphate phosphotransferase, EC 2.7.4.4
   ATP + Nucleoside phosphate ⇌ ADP + NDP  (cytosol)
   Genes: 1590_._308_._peg_._1158

168. myristoyl-lipoteichoic acid synthesis (n=24), unlinked, D-alanine substituted
   24 ATP + 24 D-Alanine + Myristoyllipoteichoic acid (n=24), linked, unsubstituted → 24 PPi + 24 AMP + 50 H+ + Myristoyllipoteichoic acid (n=24), linked, D-alanine substituted  (cytosol)
   Genes: 1590_._308_._peg_._1510

169. L-Serine hydro-lyase (adding homocysteine), EC 4.2.1.22
   L-Serine + Homocysteine ⇌ H2O + Cystathionine  (cytosol)
   Genes: 1590_._308_._peg_._2072 or 1590_._308_._peg_._2072

170. CDP-diacylglycerol synthetase (n-C14:1), EC 2.7.7.41
   CTP + 1,2-ditetradec-7-enoyl-sn-glycerol 3-phosphate ⇌ PPi + H+ + CDP-1,2-ditetradec-7-enoylglycerol  (cytosol)
   Genes: 1590_._308_._peg_._1540

171. NADH dehydrogenase (menaquinone-8 & 0 protons), EC 1.6.5.3
   NADH + H+ + Menaquinone 8 → NAD + Menaquinol 8  (cytosol)
   Genes: 1590_._308_._peg_._2558

172. quinone reductase, EC 1.6.5.2, 1.6.5.3
   NADH + H+ + 2-Demethylmenaquinone 8 ⇌ NAD + 2-Demethylmenaquinol 8  (cytosol)
   Genes: 1590_._308_._peg_._2558

173. rxn03185, EC 2.4.99.8
   CMP-N-acetylneuraminate + GD1a ⇌ CMP + H+ + GT1b  (cytosol)
   Genes: 1590_._308_._peg_._1149

174. rxn02687, EC 1.1.1.379, 1.2.1.-
   NAD + (R)-Mandelate ⇌ NADH + H+ + Benzoylformate  (cytosol)
   Genes: 1590_._308_._peg_._2116

175. ATP:sedoheptulose 1-phosphotransferase, EC 2.7.1.3
   ATP + Volemulose ⇌ ADP + Sedoheptulose 1-phosphate  (cytosol)
   Genes: 1590_._308_._peg_._625

176. reduced-riboflavin:NAD+ oxidoreductase, EC 1.5.1.30, 1.5.1.41
   NADH + 2 H+ + Riboflavin ⇌ NAD + Reduced riboflavin  (cytosol)
   Genes: 1590_._308_._peg_._1146

177. 2-Acetolactate carboxy-lyase, EC 4.1.1.5
   H+ + ALCTT → CO2 + ACTN  (cytosol)
   Genes: 1590_._308_._peg_._1520

178. NAD kinase (dTTP), EC 2.7.1.23
   NAD + TTP ⇌ NADP + H+ + dTDP  (cytosol)
   Genes: 1590_._308_._peg_._1761

179. methionyl aminopeptidase
   H2O + gly-pro-L → Glycine + L-Proline  (cytosol)
   Genes: 1590_._308_._peg_._2073 or 1590_._308_._peg_._1142

180. isotetradecanoyl-phosphatidate cytidylyltransferase, EC 2.7.7.41
   CTP + 1,2-diisotetradecanoyl-sn-glycerol 3-phosphate ⇌ PPi + H+ + CDP-1,2-diisotetradecanoylglycerol  (cytosol)
   Genes: 1590_._308_._peg_._1540

181. lactate oxidation, EC 1.1.2.3
   L-Lactate + Ubiquinone-8 → Pyruvate + Ubiquinol-8  (cytosol)
   Genes: 1590_._308_._peg_._1873 or 1590_._308_._peg_._194 or 1590_._308_._peg_._224 or 1590_._308_._peg_._2597 or 1590_._308_._peg_._779

182. 2-Acetolactate pyruvate-lyase (carboxylating), EC 2.2.1.6
   TPP + ALCTT ⇌ Pyruvate + 2-Hydroxyethyl-ThPP  (cytosol)
   Genes: 1590_._308_._peg_._703

183. Biuret amidohydrolase, EC 3.5.1.84
   H2O + H+ + Biuret ⇌ CO2 + NH3 + Urea  (cytosol)
   Genes: 1590_._308_._peg_._1708 or 1590_._308_._peg_._2411

184. D-ribose aldose-ketose-isomerase, EC 5.3.1.20
   D-Ribose ⇌ D-Ribulose  (cytosol)
   Genes: 1590_._308_._peg_._1205

185. isopentadecanoyl-lipoteichoic acid synthesis (n=24), unlinked, D-alanine substituted
   24 ATP + 24 D-Alanine + Isopentadecanoyllipoteichoic acid (n=24), linked, unsubstituted → 24 PPi + 24 AMP + 48 H+ + Isopentadecanoyllipoteichoic acid (n=24), linked, D-alanine substituted  (cytosol)
   Genes: 1590_._308_._peg_._1510

186. 14-methyl-trans-pentadec-2-enoyl-ACP:NAD+ oxidoreductase (A-specific), EC 1.3.1.0
   NADH + H+ + 14-methyl-trans-pentadec-2-enoyl-ACP → NAD + 14-methyl-pentadecanoyl-ACP  (cytosol)
   Genes: 1590_._308_._peg_._1230

187. Undecaprenyl-diphospho-N-acetylmuramoyl-(N-acetylglucosamine)-, EC 6.3.1.2
   ATP + NH3 + Undecaprenyl-diphospho-N-acetylmuramoyl-(N-acetylglucosamine)-L-alanyl-D-glutamyl-L-lysyl-D-alanyl-D-alanine → ADP + Phosphate + H+ + Undecaprenyl-diphospho-N-acetylmuramoyl-(N-acetylglucosamine)-L-alanyl-D-glutaminyl-L-lysyl-D-alanyl-D-alanine  (cytosol)
   Genes: 1590_._308_._peg_._129

188. 10-methyl-trans-undec-2-enoyl-ACP:NAD+ oxidoreductase (A-specific), EC 1.3.1.0
   NADH + H+ + 10-methyl-trans-undec-2-enoyl-ACP → NAD + 10-methyl-undecanoyl-ACP  (cytosol)
   Genes: 1590_._308_._peg_._1230

189. 10-methyl-undecanoyl-ACP:malonyl-[acyl-carrier-protein] C-acyltransferase (decarboxylating), EC 2.3.1.0
   Malonyl-acyl-carrierprotein- + 10-methyl-undecanoyl-ACP → CO2 + ACP + 12-methyl-3-oxo-tridecanoyl-ACP  (cytosol)
   Genes: (1590_._308_._peg_._1220 or 1590_._308_._peg_._302) and 1590_._308_._peg_._1224

190. 6-methyl-trans-hept-2-enoyl-ACP:NAD+ oxidoreductase (A-specific), EC 1.3.1.0
   NADH + H+ + 6-methyl-trans-hept-2-enoyl-ACP → NAD + 6-methyl-heptanoyl-ACP  (cytosol)
   Genes: 1590_._308_._peg_._1230

191. 6-methyl-heptanoyl-ACP:malonyl-[acyl-carrier-protein] C-acyltransferase (decarboxylating), EC 2.3.1.0
   Malonyl-acyl-carrierprotein- + 6-methyl-heptanoyl-ACP → CO2 + ACP + 8-methyl-3-oxo-nonanoyl-ACP  (cytosol)
   Genes: (1590_._308_._peg_._1220 or 1590_._308_._peg_._302) and 1590_._308_._peg_._1224

192. guanylate kinase (GMP:dATP)
   H+ + dATP + GMP ⇌ GDP + dADP  (cytosol)
   Genes: 1590_._308_._peg_._1158

193. rxn03282, EC 1.1.1.1
   NAD + 5beta-Cholestane-3alpha,7alpha,26-triol ⇌ NADH + H+ + 3alpha,7alpha-Dihydroxy-5beta-cholestan-26-al  (cytosol)
   Genes: 1590_._308_._peg_._1214 or 1590_._308_._peg_._2362 or 1590_._308_._peg_._2572 or 1590_._308_._peg_._2955

194. Isomaltose 6-alpha-D-glucanohydrolase, EC 3.2.1.10
   H2O + Brachiose → 2 D-Glucose  (cytosol)
   Genes: 1590_._308_._peg_._1673 or 1590_._308_._peg_._1688 or 1590_._308_._peg_._1691

195. RNA transcription
   → RNA transcription  (cytosol)
   Genes: 1590_._308_._peg_._1176 and 1590_._308_._peg_._1479 and 1590_._308_._peg_._1533 and 1590_._308_._peg_._478 and 1590_._308_._peg_._509 and 1590_._308_._peg_._510 and 1590_._308_._peg_._714 and 1590_._308_._peg_._715 and 1590_._308_._peg_._745

196. farnesyl-diphosphate:farnesyl-diphosphate farnesyltransferase (4,4'-diapophytoene forming), EC 2.5.1.96
   2 PPi + 2 H+ + Dehydrosqualene → 2 Farnesyldiphosphate  (cytosol)
   Genes: 1590_._308_._peg_._2738

197. N-Methylhexanamide amidohydrolase, EC 3.5.1.39
   H2O + N-Methylhexanamide ⇌ Methanamine + Hexanoate  (cytosol)
   Genes: 1590_._308_._peg_._1833

198. CDP-diacylglycerol synthetase (n-C12:0), EC 2.7.7.41
   CTP + 1,2-didodecanoyl-sn-glycerol 3-phosphate ⇌ PPi + H+ + CDP-1,2-didodecanoylglycerol  (cytosol)
   Genes: 1590_._308_._peg_._1540

199. alpha-D-Hexose 1-phosphate 1,6-phosphomutase, EC 5.4.2.2
   alpha-D-Hexose 1-phosphate ⇌ alpha-D-Hexose 6-phosphate  (cytosol)
   Genes: 1590_._308_._peg_._504 or 1590_._308_._peg_._532

200. Acetyl-CoA:maltose O-acetyltransferase, EC 2.3.1.79
   Acetyl-CoA + Maltose → CoA + Acetyl-maltose  (cytosol)
   Genes: 1590_._308_._peg_._2921

201. isotetradecanoyl-lipoteichoic acid synthesis (n=24), unlinked, D-alanine substituted
   24 ATP + 24 D-Alanine + Isotetradecanoyllipoteichoic acid (n=24), linked, unsubstituted → 24 PPi + 24 AMP + 48 H+ + Isotetradecanoyllipoteichoic acid (n=24), linked, D-alanine substituted  (cytosol)
   Genes: 1590_._308_._peg_._1510

202. aminopeptidase, EC 3.4.13.18
   H2O + Ala-Leu → L-Alanine + L-Leucine  (cytosol)
   Genes: 1590_._308_._peg_._2073 or 1590_._308_._peg_._1142

203. Secondary_alcohol:NAD+ oxidoreductase, EC 1.1.1.1
   NAD + Secondary alcohol ⇌ NADH + H+ + Ketone  (cytosol)
   Genes: 1590_._308_._peg_._1214 or 1590_._308_._peg_._2362 or 1590_._308_._peg_._2572 or 1590_._308_._peg_._2955

204. myristoyl-lipoteichoic acid synthesis (n=24), linked, glucose substituted, EC 2.4.1.52
   24 UDP-glucose + Myristoyllipoteichoic acid (n=24), linked, unsubstituted ⇌ 24 UDP + Myristoyllipoteichoic acid (n=24), linked, glucose substituted  (cytosol)
   Genes: 1590_._308_._peg_._894 or 1590_._308_._peg_._899 or 1590_._308_._peg_._900 or 1590_._308_._peg_._901

205. Protein biosynthesis
   → Protein biosynthesis  (cytosol)
   Genes: (1590_._308_._peg_._1282 or 1590_._308_._peg_._662) and (1590_._308_._peg_._140 or 1590_._308_._peg_._325) and (1590_._308_._peg_._709 or 1590_._308_._peg_._75) and 1590_._308_._peg_._1064 and 1590_._308_._peg_._1066 and 1590_._308_._peg_._1067 and 1590_._308_._peg_._1101 and 1590_._308_._peg_._1102 and 1590_._308_._peg_._1139 and 1590_._308_._peg_._1141 and 1590_._308_._peg_._1162 and 1590_._308_._peg_._1170 and 1590_._308_._peg_._1181 and 1590_._308_._peg_._1185 and 1590_._308_._peg_._1481 and 1590_._308_._peg_._1482 and 1590_._308_._peg_._1489 and 1590_._308_._peg_._1496 and 1590_._308_._peg_._1497 and 1590_._308_._peg_._1545 and 1590_._308_._peg_._1611 and 1590_._308_._peg_._1612 and 1590_._308_._peg_._1732 and 1590_._308_._peg_._1755 and 1590_._308_._peg_._1814 and 1590_._308_._peg_._1850 and 1590_._308_._peg_._1858 and 1590_._308_._peg_._2279 and 1590_._308_._peg_._231 and 1590_._308_._peg_._236 and 1590_._308_._peg_._319 and 1590_._308_._peg_._320 and 1590_._308_._peg_._330 and 1590_._308_._peg_._331 and 1590_._308_._peg_._35 and 1590_._308_._peg_._485 and 1590_._308_._peg_._487 and 1590_._308_._peg_._489 and 1590_._308_._peg_._52 and 1590_._308_._peg_._717 and 1590_._308_._peg_._718 and 1590_._308_._peg_._720 and 1590_._308_._peg_._721 and 1590_._308_._peg_._722 and 1590_._308_._peg_._723 and 1590_._308_._peg_._724 and 1590_._308_._peg_._725 and 1590_._308_._peg_._726 and 1590_._308_._peg_._727 and 1590_._308_._peg_._728 and 1590_._308_._peg_._729 and 1590_._308_._peg_._730 and 1590_._308_._peg_._731 and 1590_._308_._peg_._732 and 1590_._308_._peg_._733 and 1590_._308_._peg_._734 and 1590_._308_._peg_._735 and 1590_._308_._peg_._736 and 1590_._308_._peg_._737 and 1590_._308_._peg_._738 and 1590_._308_._peg_._739 and 1590_._308_._peg_._743 and 1590_._308_._peg_._744 and 1590_._308_._peg_._746 and 1590_._308_._peg_._758 and 1590_._308_._peg_._759 and 1590_._308_._peg_._816 and 1590_._308_._peg_._817 and 1590_._308_._peg_._818 and 1590_._308_._peg_._83 and 1590_._308_._peg_._905 and 1590_._308_._peg_._959

206. CDP-diacylglycerol synthetase (n-C16:1), EC 2.7.7.41
   CTP + 1,2-dihexadec-9-enoyl-sn-glycerol 3-phosphate ⇌ PPi + H+ + CDP-1,2-dihexadec-9-enoylglycerol  (cytosol)
   Genes: 1590_._308_._peg_._1540

207. anteisopentadecanoyl-phosphatidate cytidylyltransferase, EC 2.7.7.41
   CTP + 1,2-dianteisopentadecanoyl-sn-glycerol 3-phosphate ⇌ PPi + H+ + CDP-1,2-dianteisopentadecanoylglycerol  (cytosol)
   Genes: 1590_._308_._peg_._1540

208. palmitoyl-lipoteichoic acid synthesis (n=24), unlinked, D-alanine substituted
   24 ATP + 24 D-Alanine + Palmitoyllipoteichoic acid (n=24), linked, unsubstituted → 24 PPi + 24 AMP + 48 H+ + Palmitoyllipoteichoic acid (n=24), linked, D-alanine substituted  (cytosol)
   Genes: 1590_._308_._peg_._1510

209. isohexadecanoyl-lipoteichoic acid synthesis (n=24), unlinked, D-alanine substituted
   24 ATP + 24 D-Alanine + Isohexadecanoyllipoteichoic acid (n=24), linked, unsubstituted → 24 PPi + 24 AMP + 48 H+ + Isohexadecanoyllipoteichoic acid (n=24), linked, D-alanine substituted  (cytosol)
   Genes: 1590_._308_._peg_._1510

210. Maltodextrin glucosidase (dextrin)
   5 H2O + Dextrin → 6 D-Glucose  (cytosol)
   Genes: 1590_._308_._peg_._1673 or 1590_._308_._peg_._1688 or 1590_._308_._peg_._1691

211. anteisopentadecanoyl-lipoteichoic acid synthesis (n=24), linked, glucose substituted, EC 2.4.1.52
   24 UDP-glucose + Anteisopentadecanoyllipoteichoic acid (n=24), linked, unsubstituted ⇌ 24 UDP + Anteisopentadecanoyllipoteichoic acid (n=24), linked, glucose substituted  (cytosol)
   Genes: 1590_._308_._peg_._894 or 1590_._308_._peg_._899 or 1590_._308_._peg_._900 or 1590_._308_._peg_._901

212. UDPglucosamine 4-epimerase, EC 5.1.3.16
   UDP-glucosamine ⇌ UDP-galactosamine  (cytosol)
   Genes: 1590_._308_._peg_._1593 or 1590_._308_._peg_._2896 or 1590_._308_._peg_._362

213. Arbutin 6-phosphate glucohydrolase, EC 3.2.1.86
   H2O + Arbutin-6P ⇌ D-glucose-6-phosphate + Quinol  (cytosol)
   Genes: 1590_._308_._peg_._2253 or 1590_._308_._peg_._2254 or 1590_._308_._peg_._2485 or 1590_._308_._peg_._41 or 1590_._308_._peg_._621

214. trehalose 6-phosphate:phosphate b-D-glucosyltransferase, EC 2.4.1.216
   Phosphate + Trehalose 6-phosphate ⇌ D-glucose-6-phosphate + beta-D-Glucose 1-phosphate  (cytosol)
   Genes: 1590_._308_._peg_._505

215. 6-phospho-beta-glucosidase
   H2O + Salicin-6P → D-glucose-6-phosphate + Saligenin  (cytosol)
   Genes: 1590_._308_._peg_._2253 or 1590_._308_._peg_._2254 or 1590_._308_._peg_._2485 or 1590_._308_._peg_._41 or 1590_._308_._peg_._621

216. citrate oxaloacetate-lyase (forming acetate from the pro-S carboxymethyl group of citrate), EC 4.1.3.6
   Citrate ⇌ Acetate + Oxaloacetate  (cytosol)
   Genes: 1590_._308_._peg_._785 or 1590_._308_._peg_._786 or 1590_._308_._peg_._784

217. ATP:erythritol 4-phosphotransferase, EC 2.7.1.27
   ATP + Phycite ⇌ ADP + D-Erythritol 4-phosphate  (cytosol)
   Genes: 1590_._308_._peg_._2616 or 1590_._308_._peg_._557

218. 3-Oxooctodecanoyl-ACP:malonyl-[acyl-carrier-protein] C-acyltransferase (decarboxylating), EC 2.3.1.0
   hexadecanoyl-acp + Malonyl-acyl-carrierprotein- → CO2 + ACP + 3-Oxooctodecanoyl-ACP  (cytosol)
   Genes: (1590_._308_._peg_._1220 or 1590_._308_._peg_._302) and 1590_._308_._peg_._1224

219. rxn04132
   H2O + 5-Hydroxyisourate → CO2 + H+ + (R)-Allantoin  (cytosol)

220. L-Lactate dehydrogenase (menaquinone), EC 1.1.2.3
   L-Lactate + Menaquinone 8 → Pyruvate + Menaquinol 8  (cytosol)
   Genes: 1590_._308_._peg_._1873 or 1590_._308_._peg_._194 or 1590_._308_._peg_._224 or 1590_._308_._peg_._2597 or 1590_._308_._peg_._779

221. anteisopentadecanoyl-lipoteichoic acid synthesis (n=24), unlinked, D-alanine substituted
   24 ATP + 24 D-Alanine + Anteisopentadecanoyllipoteichoic acid (n=24), linked, unsubstituted → 24 PPi + 24 AMP + 47 H+ + Anteisopentadecanoyllipoteichoic acid (n=24), linked, D-alanine substituted  (cytosol)
   Genes: 1590_._308_._peg_._1510

222. Se-Adenosylselenohomocysteine hydrolase, EC 3.3.1.1
   H2O + Se-Adenosylselenohomocysteine ⇌ Adenosine + Selenohomocysteine  (cytosol)
   Genes: 1590_._308_._peg_._1208

223. L-Serine hydro-lyase (adding homocysteine), EC 4.2.1.22
   L-Serine + Selenohomocysteine ⇌ H2O + Selenocystathionine  (cytosol)
   Genes: 1590_._308_._peg_._2072

224. ATP:protein-L-histidine N(pi)-phosphotransferase, EC 2.7.13.1
   ATP + Protein histidine ⇌ ADP + H+ + Protein N-pros-phosphohistidine  (cytosol)
   Genes: 1590_._308_._peg_._1782 or 1590_._308_._peg_._2040 or 1590_._308_._peg_._2555

225. isotetradecanoyl-lipoteichoic acid synthesis (n=24), linked, glucose substituted, EC 2.4.1.52
   24 UDP-glucose + Isotetradecanoyllipoteichoic acid (n=24), linked, unsubstituted ⇌ 24 UDP + Isotetradecanoyllipoteichoic acid (n=24), linked, glucose substituted  (cytosol)
   Genes: 1590_._308_._peg_._894 or 1590_._308_._peg_._899 or 1590_._308_._peg_._900 or 1590_._308_._peg_._901

226. CDP-diacylglycerol synthetase (n-C18:1), EC 2.7.7.41
   CTP + 1,2-dioctadec-11-enoyl-sn-glycerol 3-phosphate ⇌ PPi + H+ + CDP-1,2-dioctadec-11-enoylglycerol  (cytosol)
   Genes: 1590_._308_._peg_._1540

227. rxn06750, EC 2.4.99.8
   CMP-N-acetylneuraminate + GM2 ⇌ CMP + H+ + GD2  (cytosol)
   Genes: 1590_._308_._peg_._1149

228. CDP-diacylglycerol synthetase (n-C16:0), EC 2.7.7.41
   CTP + 1,2-dihexadecanoyl-sn-glycerol 3-phosphate ⇌ PPi + H+ + CDP-1,2-dihexadecanoylglycerol  (cytosol)
   Genes: 1590_._308_._peg_._1540

229. PPTT, EC 2.5.1.-, 2.5.1.33
   Isopentenyldiphosphate + pendp → PPi + H+ + all-trans-Hexaprenyl diphosphate  (cytosol)
   Genes: (1590_._308_._peg_._747 or 1590_._308_._peg_._805) or 1590_._308_._peg_._748

230. trans-hexaprenyltranstransferase, EC 2.5.1.-, 2.5.1.30
   Isopentenyldiphosphate + all-trans-Hexaprenyl diphosphate → PPi + H+ + all-trans-Heptaprenyl diphosphate  (cytosol)
   Genes: (1590_._308_._peg_._747 or 1590_._308_._peg_._805) and 1590_._308_._peg_._748

231. rxn12008, EC 2.5.1.-
   Isopentenyldiphosphate + all-trans-Heptaprenyl diphosphate → PPi + H+ + Farnesylfarnesylgeraniol  (cytosol)

232. 4-methyl-trans-pent-2-enoyl-ACP:NAD+ oxidoreductase (A-specific), EC 1.3.1.0
   NADH + H+ + 4-methyl-trans-pent-2-enoyl-ACP → NAD + 4-methyl-pentanoyl-ACP  (cytosol)
   Genes: 1590_._308_._peg_._1230

233. 4-methyl-pentanoyl-ACP:malonyl-[acyl-carrier-protein] C-acyltransferase (decarboxylating), EC 2.3.1.0
   Malonyl-acyl-carrierprotein- + 4-methyl-pentanoyl-ACP → CO2 + ACP + 6-methyl-3-oxo-heptanoyl-ACP  (cytosol)
   Genes: (1590_._308_._peg_._1220 or 1590_._308_._peg_._302) and 1590_._308_._peg_._1224

234. 12-methyl-trans-tridec-2-enoyl-ACP:NAD+ oxidoreductase (A-specific), EC 1.3.1.0
   NADH + H+ + 12-methyl-trans-tridec-2-enoyl-ACP → NAD + 12-methyl-tridecanoyl-ACP  (cytosol)
   Genes: 1590_._308_._peg_._1230

235. 12-methyl-tridecanoyl-ACP:malonyl-[acyl-carrier-protein] C-acyltransferase (decarboxylating), EC 2.3.1.0
   Malonyl-acyl-carrierprotein- + 12-methyl-tridecanoyl-ACP → CO2 + ACP + 14-methyl-3-oxo-pentadecanoyl-ACP  (cytosol)
   Genes: (1590_._308_._peg_._1220 or 1590_._308_._peg_._302) and 1590_._308_._peg_._1224

236. [Protein]-L-serine epimerase, EC 5.1.1.16
   Protein serine ⇌ [Protein]-D-serine  (cytosol)
   Genes: 1590_._308_._peg_._1806

237. ADP:D-ribose-5-phosphate adenylyltransferase, EC 2.7.7.35
   ADP + ribose-5-phosphate ⇌ Phosphate + ADPribose  (cytosol)
   Genes: 1590_._308_._peg_._196

238. CMP-N-acetylneuraminate:alpha-N-acetylneuraminyl-2,3-beta-D-galactoside alpha-2,8-N-acetylneuraminyltransferase, EC 2.4.99.8
   CMP-N-acetylneuraminate + alpha-N-Acetylneuraminyl-2,3-beta-D-galactosyl-R ⇌ CMP + H+ + alpha-N-Acetylneuraminyl-2,8-alpha-N-acetylneuraminyl-2,3-beta-D- galactosyl-R  (cytosol)
   Genes: 1590_._308_._peg_._1149

239. isohexadecanoyl-lipoteichoic acid synthesis (n=24), linked, glucose substituted, EC 2.4.1.52
   24 UDP-glucose + Isohexadecanoyllipoteichoic acid (n=24), linked, unsubstituted ⇌ 24 UDP + Isohexadecanoyllipoteichoic acid (n=24), linked, glucose substituted  (cytosol)
   Genes: 1590_._308_._peg_._894 or 1590_._308_._peg_._899 or 1590_._308_._peg_._900 or 1590_._308_._peg_._901

240. Lysolecithin 2,3-acylmutase, EC 5.4.1.1
   3-Lysolecithin ⇌ 2-Lysolecithin  (cytosol)
   Genes: 1590_._308_._peg_._460

241. ADP:alpha-D-aldose-1-phosphate adenylyltransferase, EC 2.7.7.36
   ADP + beta-L-Aldose 1-phosphate ⇌ Phosphate + H+ + ADP-aldose  (cytosol)
   Genes: 1590_._308_._peg_._949

242. isopentadecanoyl-phosphatidate cytidylyltransferase, EC 2.7.7.41
   CTP + 1,2-diisopentadecanoyl-sn-glycerol 3-phosphate ⇌ PPi + H+ + CDP-1,2-diisopentadecanoylglycerol  (cytosol)
   Genes: 1590_._308_._peg_._1540

243. Dihydrolipoamide:NAD+ oxidoreductase, EC 1.8.1.4
   NAD + Dihydrolipoamide ⇌ NADH + H+ + Lipoamide  (cytosol)
   Genes: 1590_._308_._peg_._1704

244. 6-phospho-beta-D-glucosyl-(1->4)-D-glucose 6-phosphoglucohydrolase, EC 3.2.1.86
   H2O + cellobiose 6-phoshate → D-Glucose + D-glucose-6-phosphate  (cytosol)
   Genes: (1590_._308_._peg_._2253 or 1590_._308_._peg_._2254 or 1590_._308_._peg_._2485 or 1590_._308_._peg_._41 or 1590_._308_._peg_._621) or (1590_._308_._peg_._2253 or 1590_._308_._peg_._2254 or 1590_._308_._peg_._2485 or 1590_._308_._peg_._41 or 1590_._308_._peg_._621)

245. 8-methyl-trans-non-2-enoyl-ACP:NAD+ oxidoreductase (A-specific), EC 1.3.1.0
   NADH + H+ + 8-methyl-trans-non-2-enoyl-ACP → NAD + 8-methyl-nonanoyl-ACP  (cytosol)
   Genes: 1590_._308_._peg_._1230

246. 8-methyl-nonanoyl-ACP:malonyl-[acyl-carrier-protein] C-acyltransferase (decarboxylating), EC 2.3.1.0
   Malonyl-acyl-carrierprotein- + 8-methyl-nonanoyl-ACP → CO2 + ACP + 10-methyl-3-oxo-undecanoyl-ACP  (cytosol)
   Genes: (1590_._308_._peg_._1220 or 1590_._308_._peg_._302) and 1590_._308_._peg_._1224

247. Undecaprenyl-diphospho-N-acetylmuramoyl-(N-acetylglucosamine)-, EC 6.3.1.2
   ATP + NH3 + Undecaprenyl-diphospho-N-acetylmuramoyl--N-acetylglucosamine-L-ala-D-glu-meso-2-6-diaminopimeloyl-D-ala-D-ala → ADP + Phosphate + H+ + Undecaprenyl-diphospho-N-acetylmuramoyl-(N-acetylglucosamine)-L-alanyl-D-glutaminyl-meso-2,6-diaminopimeloyl-D-alanyl-D-alanine  (cytosol)
   Genes: 1590_._308_._peg_._129

248. adenylate kinase (Inorganic triphosphate)
   AMP + Triphosphate ⇌ ADP + PPi  (cytosol)
   Genes: 1590_._308_._peg_._741

249. rxn04133
   H2O + 5-Hydroxyisourate → CO2 + H+ + Allantoin  (cytosol)

250. Acetamide amidohydrolase, EC 3.5.1.4
   H2O + Acetamide → NH3 + Acetate  (cytosol)
   Genes: 1590_._308_._peg_._34

251. hydrogen peroxide reductase (thioredoxin), EC 1.11.1.-
   H2O2 + trdrd → 2 H2O + trdox  (cytosol)
   Genes: Thioredoxin or Thioredoxin or Thioredoxin

252. trans-Octodec-2-enoyl-ACP:NAD+ oxidoreductase (A-specific), EC 1.3.1.0
   NADH + H+ + trans-Octodec-2-enoyl-ACP → NAD + Octodecanoyl-ACP  (cytosol)
   Genes: 1590_._308_._peg_._1230

253. rxn06759, EC 2.4.99.8
   CMP-N-acetylneuraminate + GM1 ⇌ CMP + H+ + GD1b  (cytosol)
   Genes: 1590_._308_._peg_._1149

254. CDP-diacylglycerol synthetase (n-C14:0), EC 2.7.7.41
   CTP + 1,2-ditetradecanoyl-sn-glycerol 3-phosphate ⇌ PPi + H+ + CDP-1,2-ditetradecanoylglycerol  (cytosol)
   Genes: 1590_._308_._peg_._1540

255. 2-dehydropantoate formaldehyde-lyase (3-methyl-2-oxobutanoate-forming), EC 2.1.2.11, 4.1.2.12
   2-Dehydropantoate ⇌ Formaldehyde + 3-Methyl-2-oxobutanoate  (cytosol)
   Genes: 1590_._308_._peg_._2201

256. formaldehyde:NAD+ oxidoreductase (mycothiol-formylating), EC 1.2.1.-, 1.2.1.66
   NAD + Formaldehyde + Mycothiol ⇌ NADH + H+ + S-Formylmycothiol  (cytosol)
   Genes: 1590_._308_._peg_._2116

257. rxn11584, EC 3.1.8.1
   H2O + Aryl dialkyl phosphate ⇌ H+ + Phenol + Dialkyl phosphate  (cytosol)
   Genes: 1590_._308_._peg_._364

258. CDP-glycerol:poly(glycerophosphate) glycerophosphotransferase, EC 2.7.8.12
   45 CDPglycerol + N-Acetyl-beta-D-mannosaminyl-1,4-N-acetyl-D- glucosaminyldiphosphoundecaprenol → 45 CMP + 45 H+ + Prenol-45n teichoic acid  (cytosol)

259. Poly(glycerol-phosphate) alpha-glucosyltransferase, EC 2.4.1.52
   45 UDP-glucose + Prenol-45n teichoic acid ⇌ 45 UDP + Prenol-45n teichoic acid-glucose substituted  (cytosol)
   Genes: 1590_._308_._peg_._894 or 1590_._308_._peg_._899 or 1590_._308_._peg_._900 or 1590_._308_._peg_._901

260. D-alanine-poly(phosphoribitol) ligase, EC 6.1.1.13
   45 ATP + 45 D-Alanine + Prenol-45n teichoic acid → 45 PPi + 45 AMP + 90 H+ + Prenol-45n teichoic acid-alanine substituted  (cytosol)
   Genes: 1590_._308_._peg_._1510 and 1590_._308_._peg_._1512 and 1590_._308_._peg_._1513

261. Adenosine 3',5'-bisphosphate 3'-phosphohydrolase, EC 3.1.3.7
   H2O + Adenosine 3-5-bisphosphate → Phosphate + AMP  (cytosol)

262. Lysophospholipase L2 (2-acylglycerophosphoglycerol, n-C18:0), EC 3.1.1.5
   H+ + ocdca + Glycerophosphoglycerol → H2O + 2-Acyl-sn-glycero-3-phosphoglycerol octadecanoyl  (cytosol)

263. Phospholipase A1 (phosphatidylglycerol, n-C18:0) (periplasm), EC 3.1.1.32
   H+ + ocdca + 2-Acyl-sn-glycero-3-phosphoglycerol octadecanoyl → H2O + Phosphatidylglycerol dioctadecanoyl  (cytosol)

264. stearoyl-cardiolipin synthase
   2 Phosphatidylglycerol dioctadecanoyl → Glycerol + Stearoylcardiolipin (B. subtilis)  (cytosol)

265. Squalene epoxidase, endoplasmic reticular (NAD)
   H2O + NAD + Squalene 2,3-oxide → NADH + O2 + H+ + Supraene  (cytosol)

266. TECA4S
   H2O + 30 UDP-glucose + 30 UDP-N-acetyl-D-galactosamine → 30 UDP + 30 H+ + 30 UMP + tcam  (cytosol)

267. 2-octaprenyl-6-methoxyphenol hydroxylase
   O2 + 2-Octaprenyl-6-methoxyphenol → H2O + 2-Octaprenyl-6-methoxy-1,4-benzoquinone  (cytosol)

268. 2-octaprenylphenol hydroxylase
   O2 + 2 2-Octaprenylphenol → 2 2-Octaprenyl-6-hydroxyphenol  (cytosol)

269. Lysophospholipase L2 (2-acylglycerophosphoethanolamine, n-C18:0), EC 3.1.1.5
   H+ + Glycerophosphoethanolamine + ocdca → H2O + 2-Acyl-sn-glycero-3-phosphoethanolamine (n-C18:0)  (cytosol)

270. Phospholipase A1 (phosphatidylethanolamine, n-C18:0) (periplasm), EC 3.1.1.32
   H+ + ocdca + 2-Acyl-sn-glycero-3-phosphoethanolamine (n-C18:0) → H2O + phosphatidylethanolamine dioctadecanoyl  (cytosol)

271. Methyltransferase, EC 2.1.1.-
   S-Adenosyl-L-methionine + Tetrahydropteroyltri-L-glutamate → S-Adenosyl-homocysteine + H+ + 5-Methyltetrahydropteroyltri-L-glutamate  (cytosol)
   Genes: 1590_._308_._peg_._1386 or 1590_._308_._peg_._947

272. S-Adenosyl-L-methionine:unsaturated-phospholipid methyltransferase (methenylating), EC 2.1.1.16
   S-Adenosyl-L-methionine + Phospholipid olefinic fatty acid ⇌ S-Adenosyl-homocysteine + H+ + Phospholipid methylene fatty acid  (cytosol)
   Genes: 1590_._308_._peg_._2853

273. S-adenosylmethione:2-demthylmenaquinone methyltransferase (menaquinone 7)
   S-Adenosyl-homocysteine + H+ + Menaquinone 7 → S-Adenosyl-L-methionine + 2dmmq7  (cytosol)

274. 1,4-dihydroxy-2-naphthoate octaprenyltransferase
   NADH + CO2 + PPi + H+ + 2dmmq7 → NAD + 1-4-Dihydroxy-2-naphthoate + all-trans-Heptaprenyl diphosphate  (cytosol)

275. ADP:alpha-D-aldose-1-phosphate adenylyltransferase, EC 2.7.7.36
   ADP + Glucose-1-phosphate ⇌ Phosphate + ADPglucose  (cytosol)
   Genes: 1590_._308_._peg_._949

276. glycogen synthase (ADPGlc), EC 2.4.1.21
   ADPglucose + glycogen(n-1) ⇌ ADP + Glycogen  (cytosol)
   Genes: 1590_._308_._peg_._499

277. 1,4-alpha-glucan-branching enzyme
   Phosphate + Glycogen ⇌ Glucose-1-phosphate + glycogen(n-1)  (cytosol)
   Genes: 1590_._308_._peg_._500

278. biotin-carboxyl-carrier-protein:carbon-dioxide ligase (ADP-forming), EC 6.3.4.14
   ATP + H2CO3 + Holo-[carboxylase] ⇌ ADP + Phosphate + H+ + Carboxybiotin-carboxyl-carrier protein  (cytosol)
   Genes: (1590_._308_._peg_._1227 or 1590_._308_._peg_._304) and (1590_._308_._peg_._2580 or 1590_._308_._peg_._576)

279. Acetyl-CoA:carbon-dioxide ligase (ADP-forming), EC 6.4.1.2
   Acetyl-CoA + Carboxybiotin-carboxyl-carrier protein → Malonyl-CoA + Holo-[carboxylase]  (cytosol)
   Genes: (1590_._308_._peg_._1228 or 1590_._308_._peg_._305) and (1590_._308_._peg_._1229 or 1590_._308_._peg_._306)